A KEGG organism pathway
Organism: Bacillus amyloliquefaciens IT-45 (Prokaryotes > Bacteria > Bacilli > Bacillus)
Genes are placed on KEGG's reference pathway by orthology. The organism may not use every step.

Reaction sequence 1:
Step 1: D-Glyceraldehyde 3-phosphate + Pyruvate <=> 1-Deoxy-D-xylulose 5-phosphate. Pyruvate + D-Glyceraldehyde 3-phosphate <=> 1-Deoxy-D-xylulose 5-phosphate + CO2 (R05636, EC 2.2.1.7). Catalysed by 1-deoxy-D-xylulose-5-phosphate synthase: KSO_008080.
Step 2: 1-Deoxy-D-xylulose 5-phosphate => 2-C-Methyl-D-erythritol 4-phosphate. 2-C-Methyl-D-erythritol 4-phosphate + NADP+ <=> 1-Deoxy-D-xylulose 5-phosphate + NADPH + H+ (R05688, EC 1.1.1.267). Catalysed by 1-deoxy-D-xylulose-5-phosphate reductoisomerase: KSO_011155.
Step 3: 2-C-Methyl-D-erythritol 4-phosphate => 4-(Cytidine 5'-diphospho)-2-C-methyl-D-erythritol. 2-C-Methyl-D-erythritol 4-phosphate + CTP <=> 4-(Cytidine 5'-diphospho)-2-C-methyl-D-erythritol + Diphosphate (R05633, EC 2.7.7.60). Catalysed by 2-C-methyl-D-erythritol 4-phosphate cytidylyltransferase: ispD (KSO_018950).
Step 4: 4-(Cytidine 5'-diphospho)-2-C-methyl-D-erythritol => 2-Phospho-4-(cytidine 5'-diphospho)-2-C-methyl-D-erythritol. 4-(Cytidine 5'-diphospho)-2-C-methyl-D-erythritol + ATP <=> 2-Phospho-4-(cytidine 5'-diphospho)-2-C-methyl-D-erythritol + ADP (R05634, EC 2.7.1.148). Catalysed by 4-diphosphocytidyl-2-C-methyl-D-erythritol kinase: ipk (KSO_019170).
Step 5: 2-Phospho-4-(cytidine 5'-diphospho)-2-C-methyl-D-erythritol => 2-C-Methyl-D-erythritol 2,4-cyclodiphosphate. 2-Phospho-4-(cytidine 5'-diphospho)-2-C-methyl-D-erythritol <=> 2-C-Methyl-D-erythritol 2,4-cyclodiphosphate + CMP (R05637, EC 4.6.1.12). Catalysed by 2-C-methyl-D-erythritol 2,4-cyclodiphosphate synthase: ispF (KSO_018945).
Step 6: 2-C-Methyl-D-erythritol 2,4-cyclodiphosphate => 1-Hydroxy-2-methyl-2-butenyl 4-diphosphate. 2-C-Methyl-D-erythritol 2,4-cyclodiphosphate + 2 Reduced ferredoxin <=> 1-Hydroxy-2-methyl-2-butenyl 4-diphosphate + H2O + 2 Oxidized ferredoxin (R08689, EC 1.17.7.1). Catalysed by (E)-4-hydroxy-3-methylbut-2-enyl-diphosphate synthase: ispG (KSO_007700). Alternatively: 1-Hydroxy-2-methyl-2-butenyl 4-diphosphate + H2O + Oxidized flavodoxin <=> 2-C-Methyl-D-erythritol 2,4-cyclodiphosphate + Reduced flavodoxin (R10859, EC 1.17.7.3). Catalysed by (E)-4-hydroxy-3-methylbut-2-enyl-diphosphate synthase: ispG.
Step 7: 1-Hydroxy-2-methyl-2-butenyl 4-diphosphate => Isopentenyl diphosphate. 1-Hydroxy-2-methyl-2-butenyl 4-diphosphate + 2 Reduced ferredoxin + 2 H+ <=> Isopentenyl diphosphate + 2 Oxidized ferredoxin + H2O (R05884, EC 1.17.7.4). Catalysed by 4-hydroxy-3-methylbut-2-en-1-yl diphosphate reductase: ispH (KSO_007655).
Step 8: Isopentenyl diphosphate <=> Dimethylallyl diphosphate (R01123, EC 5.3.3.2). Catalysed by isopentenyl-diphosphate Delta-isomerase: KSO_008900.

Reaction sequence 2:
Step 1: Dimethylallyl diphosphate + Isopentenyl diphosphate => Geranyl diphosphate. Dimethylallyl diphosphate + Isopentenyl diphosphate <=> Diphosphate + Geranyl diphosphate (R01658, EC 2.5.1.1). Catalysed by geranylgeranyl diphosphate synthase, type II: KSO_008075.
Step 2: Geranyl diphosphate + Isopentenyl diphosphate => trans,trans-Farnesyl diphosphate. Geranyl diphosphate + Isopentenyl diphosphate <=> Diphosphate + trans,trans-Farnesyl diphosphate (R02003, EC 2.5.1.10). Catalysed by geranylgeranyl diphosphate synthase, type II: KSO_008075.
Step 3: trans,trans-Farnesyl diphosphate + Isopentenyl diphosphate => Geranylgeranyl diphosphate. trans,trans-Farnesyl diphosphate + Isopentenyl diphosphate <=> Diphosphate + Geranylgeranyl diphosphate (R02061, EC 2.5.1.29). Catalysed by geranylgeranyl diphosphate synthase, type II: KSO_008075.

Further reactions:
- Acetyl-CoA <=> Acetoacetyl-CoA. 2 Acetyl-CoA <=> CoA + Acetoacetyl-CoA (R00238, EC 2.3.1.9). Catalysed by acetyl-CoA C-acetyltransferase: KSO_008170, KSO_014590.
- trans-Anhydromevalonate 5-phosphate => Isopentenyl phosphate. trans-Anhydromevalonate 5-phosphate <=> Isopentenyl phosphate + CO2 (R12895, EC 4.1.1.126). Catalysed by flavin prenyltransferase: KSO_017790.
- 1-Hydroxy-2-methyl-2-butenyl 4-diphosphate => Dimethylallyl diphosphate. Dimethylallyl diphosphate + 2 Oxidized ferredoxin + H2O <=> 1-Hydroxy-2-methyl-2-butenyl 4-diphosphate + 2 Reduced ferredoxin + 2 H+ (R08210, EC 1.17.7.4). Catalysed by 4-hydroxy-3-methylbut-2-en-1-yl diphosphate reductase: ispH.
- trans,trans-Farnesyl diphosphate => di-trans,poly-cis-Undecaprenyl diphosphate. trans,trans-Farnesyl diphosphate + 8 Isopentenyl diphosphate <=> di-trans,poly-cis-Undecaprenyl diphosphate + 8 Diphosphate (R06447, EC 2.5.1.31). Catalysed by undecaprenyl diphosphate synthase: KSO_011165.
- trans,trans-Farnesyl diphosphate => all-trans-Heptaprenyl diphosphate. trans,trans-Farnesyl diphosphate + 4 Isopentenyl diphosphate <=> all-trans-Heptaprenyl diphosphate + 4 Diphosphate (R09247, EC 2.5.1.30). Catalysed by heptaprenyl diphosphate synthase component 1: KSO_008960; heptaprenyl diphosphate synthase component 2: KSO_008970.

Compounds on the reference map, across all species:
Pyruvate; Acetyl-CoA; D-Glyceraldehyde 3-phosphate; Isopentenyl diphosphate; Dimethylallyl diphosphate; Acetoacetyl-CoA; Geranyl diphosphate; Geranylgeranyl diphosphate; (S)-3-Hydroxy-3-methylglutaryl-CoA; (R)-Mevalonate; trans,trans-Farnesyl diphosphate; (R)-5-Phosphomevalonate; (2E,6E)-Farnesol; (R)-5-Diphosphomevalonate; all-trans-Hexaprenyl diphosphate; cis-1,4-Polyisoprene; 2-trans,6-trans-Farnesal; all-trans-Nonaprenyl diphosphate; all-trans-Octaprenyl diphosphate; all-trans-Heptaprenyl diphosphate; Protein C-terminal S-farnesyl-L-cysteine; di-trans,poly-cis-Undecaprenyl diphosphate; Protein C-terminal S-farnesyl-L-cysteine methyl ester; Phytyl diphosphate; ditrans,polycis-Polyprenyl diphosphate; Polyprenol; 2-C-Methyl-D-erythritol 4-phosphate; 4-(Cytidine 5'-diphospho)-2-C-methyl-D-erythritol; 2-Phospho-4-(cytidine 5'-diphospho)-2-C-methyl-D-erythritol; 1-Deoxy-D-xylulose 5-phosphate; 2-C-Methyl-D-erythritol 2,4-cyclodiphosphate; 1-Hydroxy-2-methyl-2-butenyl 4-diphosphate; Isoprene; 2-cis,6-trans-Farnesyl diphosphate; all-trans-Decaprenyl diphosphate; trans,octacis-Decaprenyl diphosphate; Farnesylcysteine; 2-cis,6-cis-Farnesyl diphosphate; tritrans,heptacis-Undecaprenyl diphosphate; trans,polycis-Polyprenyl diphosphate; S-Farnesyl protein; trans,trans-Farnesyl phosphate; Isopentenyl phosphate; (R)-Mevalonate 3-phosphate; (R)-Mevalonate 3,5-bisphosphate; trans-Anhydromevalonate 5-phosphate

This pathway is Terpenoid backbone biosynthesis - Bacillus amyloliquefaciens IT-45.
KEGG pathway bami00900
Class: Metabolism > Metabolism of terpenoids and polyketides

Terpenoids, also known as isoprenoids, are a large class of natural products consisting of isoprene (C5) units. There are two biosynthetic pathways, the mevalonate pathway and the non-mevalonate pathway or the MEP/DOXP pathway, for the terpenoid building blocks: isopentenyl diphosphate (IPP) and dimethylallyl diphosphate (DMAPP). The action of prenyltransferases then generates higher-order building blocks: geranyl diphosphate (GPP), farsenyl diphosphate (FPP), and geranylgeranyl diphosphate (GGPP), which are the precursors of monoterpenoids (C10), sesquiterpenoids (C15), and diterpenoids (C20), respectively. Condensation of these building blocks gives rise to the precursors of sterols (C30) and carotenoids (C40). The MEP/DOXP pathway is absent in higher animals and fungi, but in green plants the MEP/DOXP and mevalonate pathways co-exist in separate cellular compartments. The MEP/DOXP pathway, operating in the plastids, is responsible for the formation of essential oil monoterpenes and linalyl acetate, some sesquiterpenes, diterpenes, and carotenoids and phytol. The mevalonate pathway, operating in the cytosol, gives rise to triterpenes, sterols, and most sesquiterpenes.

Modules complete in this genome:
- C10-C20 isoprenoid biosynthesis, bacteria (M00364)
- C5 isoprenoid biosynthesis, non-mevalonate pathway (M00096)

Related pathways:
- Glycolysis / Gluconeogenesis; Ubiquinone and other terpenoid-quinone biosynthesis; Cysteine and methionine metabolism; Carotenoid biosynthesis
